De Novo Triacylglycerol Biosynthesis TG(15:0/22:1(13Z)/22:6(4Z,7Z,10Z,13Z,16Z,19Z)) (SMP0065091, PW066101)

Organism: Mus musculus
Category: Metabolite Pathway / Metabolic
Propagated by homology from SMP0017277

Summary
A triglyceride (TG, triacylglycerol, TAG, or triacylglyceride) is an ester derived from glycerol and three fatty acids. Triglycerides are the main constituents of body fat in humans and other animals, as well as vegetable fat. They are also present in the blood to enable the bidirectional transference of adipose fat and blood glucose from the liver, and are a major component of human skin oils (Wikipedia). De novo biosynthesis of triglycerides is also known as the phosphatidic acid pathway, and it is mainly associated with the liver and adipose tissue. All membrane-localized enzymes are coloured dark green in the image. First, dihydroxyacetone phosphate (or glycerone phosphate) from glycolysis is used by the cytosolic enzyme glycerol-3-phosphate dehydrogenase [NAD(+)] to synthesize sn-glycerol 3-phosphate. Second, the mitochondrial outer membrane enzyme glycerol-3-phosphate acyltransferase esterifies an acyl-group to the sn-1 position of sn-glycerol 3-phosphate to form 1-acyl-sn-glycerol 3-phosphate (lysophosphatidic acid or LPA). The next three steps are localized to the endoplasmic reticulum membrane. The enzyme 1-acyl-sn-glycerol-3-phosphate acyltransferase converts LPA into phosphatidic acid (1,2-diacyl-sn-glycerol 3-phosphate) by esterifying an acyl-group to the sn-2 position of the glycerol backbone. Next, magnesium-dependent phosphatidate phosphatase catalyzes the conversion of phosphatidic acid into diacylglycerol. Last, the enzyme diacylglycerol O-acyltransferase synthesizes triacylglycerol from diacylglycerol and a fatty acyl-CoA.

Steps
1. NADH + Dihydroxyacetone phosphate + Hydrogen Ion => NAD + Glycerol 3-phosphate; catalyst: Glycerol-3-phosphate dehydrogenase [NAD(+)], cytoplasmic (Gpd1)
2. Pentadecanoyl-CoA + Glycerol 3-phosphate => Coenzyme A + LPA(15:0/0:0); catalyst: Glycerol-3-phosphate acyltransferase 1, mitochondrial (Gpam)
3. Transport: LPA(15:0/0:0) [Mitochondrial Outer Membrane] => LPA(15:0/0:0) [Endoplasmic Reticulum Membrane]
4. LPA(15:0/0:0) + Erucoyl-CoA => Coenzyme A + PA(15:0/22:1(13Z)); catalyst: 1-acyl-sn-glycerol-3-phosphate acyltransferase beta (Agpat2)
5. PA(15:0/22:1(13Z)) + Water => DG(15:0/22:1(13Z)/0:0) + Phosphate; catalyst: Phosphatidate phosphatase LPIN1 (Lpin1)
6. Docosahexaenoyl-CoA + DG(15:0/22:1(13Z)/0:0) => Coenzyme A + TG(15:0/22:1(13Z)/22:6(4Z,7Z,10Z,13Z,16Z,19Z)); catalyst: Diacylglycerol O-acyltransferase 1 (Dgat1)

Linked pathways
Glycolysis via Dihydroxyacetone phosphate

Proteins
Diacylglycerol O-acyltransferase 1 (Dgat1, Q9Z2A7); Glycerol-3-phosphate acyltransferase 1, mitochondrial (Gpam, Q61586); Phosphatidate phosphatase LPIN1 (Lpin1, Q91ZP3); 1-acyl-sn-glycerol-3-phosphate acyltransferase beta (Agpat2, Q8K3K7); Glycerol-3-phosphate dehydrogenase [NAD(+)], cytoplasmic (Gpd1, P13707)

Metabolites
Coenzyme A; DG(15:0/22:1(13Z)/0:0); Dihydroxyacetone phosphate; Docosahexaenoyl-CoA; Erucoyl-CoA; Glycerol 3-phosphate; Hydrogen Ion; LPA(15:0/0:0); NAD; NADH; PA(15:0/22:1(13Z)); Pentadecanoyl-CoA; Phosphate; TG(15:0/22:1(13Z)/22:6(4Z,7Z,10Z,13Z,16Z,19Z)); Water

References
PMID 8944226, PMID 3027100, PMID 3755721, PMID 3015943, PMID 11792863, PMID 11138012, PMID 16141072